Glutamate metabolism in Klebsiella pneumoniae UHKPC27
Subsystem of AGORA2 Klebsiella pneumoniae UHKPC27, a genome-scale metabolic model of Klebsiella pneumoniae UHKPC27, version 2.01. It holds 13 reactions and 18 genes.
Reactions are grouped by the subsystem they have in other AGORA2 strains.

reaction | equation | compartment | EC | gene rule | PMID
GLUHL: D-Glutamate hydro-lyase (cyclizing) | D-Glutamate <-> 5-Oxo-D-proline + H2O | cytoplasm | - | HK58_RS14260 | -
GLUR: glutamate racemase | D-Glutamate <-> L-glutamate | cytoplasm | 5.1.1.3 | 1284813.3.3305.peg | -
ALATA_L: L-Alanine Transaminase | 2-Oxoglutarate + L-alanine <-> L-glutamate + Pyruvate | cytoplasm | 2.6.1.2 | 1284813.3.1344.peg | -
G1PT: ATP:L-glutamate 1-phosphotransferase | ATP + L-glutamate + H+ <-> ADP + L-Glutamyl 1-phosphate | cytoplasm | - | WP_002916508.1 or HK58_RS07405 | -
GLNS: Glutamine Synthetase | ATP + L-glutamate + Ammonium -> ADP + L-glutamine + H+ + phosphate | cytoplasm | 6.3.1.2 | 1284813.3.2431_18.peg | -
GLUN: glutaminase | L-glutamine + H2O -> L-glutamate + Ammonium | cytoplasm | 1.4.1.13, 1.4.7.1, 3.5.1.2, 3.5.1.38, 4.3.3.6, 6.3.4.2, 6.3.5.2, 6.3.5.4, 6.3.5.5 | 1284813.3.4957.peg | -
GLUDC: Glutamate Decarboxylase | L-glutamate + H+ -> 4-Aminobutanoate + CO2 | cytoplasm | 4.1.1.15 | WP_002916576.1 | -
ABTA: 4-aminobutyrate transaminase | 4-Aminobutanoate + 2-Oxoglutarate -> L-glutamate + Succinic semialdehyde | cytoplasm | 2.6.1.19 | HK58_RS11140 or HK58_RS15440 | -
GLUDy: glutamate dehydrogenase (NADP) | L-glutamate + H2O + NADP+ <-> 2-Oxoglutarate + H+ + NADPH + Ammonium | cytoplasm | 1.4.1.4 | 1284813.3.4522_8.peg | -
GLUOX: L-Glutamate:NADP+ oxidoreductase (transaminating) | 2 L-glutamate + NADP+ <-> 2-Oxoglutarate + L-glutamine + H+ + NADPH | cytoplasm | 1.4.1.13 | (HK58_RS12620 or HK58_RS08615) and HK58_RS12615 | -
GLUSx: glutamate synthase (NADH2) | 2-Oxoglutarate + L-glutamine + H+ + NADH -> 2 L-glutamate + NAD+ | cytoplasm | 1.4.1.13 | 1284813.3.2876_2.peg or 1284813.3.2877_1.peg or 1284813.3.3690_2.peg | -
P5CD: 1-pyrroline-5-carboxylate dehydrogenase | 1-Pyrroline-5-carboxylate + 2 H2O + NAD+ -> L-glutamate + H+ + NADH | cytoplasm | 1.5.1.12 | HK58_RS23250 | -
PUTA3: 1-pyrroline-5-carboxylate dehydrogenase | L-Glutamate 5-semialdehyde + H2O + NAD+ -> L-glutamate + 2 H+ + NADH | cytoplasm | 1.5.1.12 | HK58_RS23250 | -

Genes: HK58_RS11140, HK58_RS15440, 1284813.3.1344.peg, WP_002916508.1, HK58_RS07405, 1284813.3.2431_18.peg, WP_002916576.1, 1284813.3.4522_8.peg, HK58_RS14260, 1284813.3.4957.peg, HK58_RS12620, HK58_RS08615, HK58_RS12615, 1284813.3.3305.peg, 1284813.3.2876_2.peg, 1284813.3.2877_1.peg, 1284813.3.3690_2.peg, HK58_RS23250